pfal_T (Chenmengpin/computational-biology): Polyphosphate Metabolism
Organism: Plasmodium falciparum 3D7
6 reactions and 3 genes.

1. Ap4A hydrolase, asymmetrically (AP4AH1), EC 3.6.1.17, 3.6.1.61
   P1,P4-Bis(5-adenosyl)tetraphosphate + H2O → AMP + ATP + 2 H+  (cytosol)
   Genes: Ap4AH

2. Gp4G hydrolase, assymetrically (GP4GH1)
   P1,P4-Bis(5-guanosyl)tetraphosphate + H2O → GMP + GTP + 2 H+  (cytosol)
   Genes: Ap4AH

3. guanosine-5'-triphosphate,3'-diphosphate diphosphatase (GTPDPDP), EC 3.6.1.11, 3.6.1.40
   Guanosine3-diphosphate5-triphosphate + H2O → H+ + Phosphate + Guanosine3,5-bis(diphosphate)  (cytosol)
   Genes: PF3D7_1402000

4. Up4U hydrolase, asymmetrically (UP4UH1)
   H2O + P1,P4-Bis(5-uridyl)tetraphosphate → 2 H+ + UMP + UTP  (cytosol)
   Genes: Ap4AH

5. Xp4X hydrolase, asymmetrically (XP4XH1)
   H2O + P1,P4-Bis(5-xanthosyl)tetraphosphate → 2 H+ + Xanthosine5-phosphate + XTP  (cytosol)
   Genes: Ap4AH

6. Propionate-CoA ligase (ACCOALm), EC 6.2.1.17
   Propionate n C30 + ATP + CoenzymeA → Propanoyl_CoA + AMP + Diphosphate  (cytosol)
   Genes: ACAS